One subsystem of AGORA2 Bacteroides vulgatus ERR1203951, a genome-scale metabolic model of Bacteroides vulgatus ERR1203951, version 2.01: 23 reactions and 6 genes.

1. Chorismate pyruvate lyase, EC 4.1.3.40
   chorismate => 4-hydroxybenzoate + Pyruvate  (cytosol)

2. Hydroxybenzoate octaprenyltransferase, EC 2.5.1.39
   4-hydroxybenzoate + all-trans-Octaprenyl diphosphate => 3-Octaprenyl-4-hydroxybenzoate + Diphosphate  (cytosol)

3. Octaprenyl-hydroxybenzoate decarboxylase, EC 4.1.1.-
   3-Octaprenyl-4-hydroxybenzoate + H+ => 2-Octaprenylphenol + CO2  (cytosol)

4. 2-Octaprenylphenol hydroxylase (anaerobic)
   2-Octaprenylphenol + 2 ATP + 3 H2O + NAD+ => 2-Octaprenyl-6-hydroxyphenol + 2 ADP + 3 H+ + NADH + 2 phosphate  (cytosol)

5. 2-octaprenyl-6-hydroxyphenol methylase, EC 2.1.1.222, 2.1.1.64
   2-Octaprenyl-6-hydroxyphenol + S-Adenosyl-L-methionine => 2-Octaprenyl-6-methoxyphenol + S-Adenosyl-L-homocysteine + H+  (cytosol)

6. 2-octaprenyl-6-methoxyphenol hydroxylase (anaerobic), EC 1.14.13.-
   2-Octaprenyl-6-methoxyphenol + 2 ATP + 3 H2O + NAD+ => 2-Octaprenyl-6-methoxy-1,4-benzoquinol + 2 ADP + 3 H+ + NADH + 2 phosphate  (cytosol)

7. 2-Octaprenyl-6-methoxy-benzoquinol methylase, EC 2.1.1.201
   2-Octaprenyl-6-methoxy-1,4-benzoquinol + S-Adenosyl-L-methionine => 2-Octaprenyl-3-methyl-6-methoxy- 1,4-benzoquinol + S-Adenosyl-L-homocysteine + H+  (cytosol)

8. 2-Octaprenyl-3-methyl-6-methoxy-1,4-benzoquinol hydroxylase (anaerobic), EC 1.14.13.-
   2-Octaprenyl-3-methyl-6-methoxy- 1,4-benzoquinol + 2 ATP + 3 H2O + NAD+ => 2-Octaprenyl-3-methyl-5-hydroxy-6-methoxy-1,4-benzoquinol + 2 ADP + 3 H+ + NADH + 2 phosphate  (cytosol)

9. 3-Dimethylubiquinonol 3-methyltransferase, EC 2.1.1.64
   2-Octaprenyl-3-methyl-5-hydroxy-6-methoxy-1,4-benzoquinol + S-Adenosyl-L-methionine => S-Adenosyl-L-homocysteine + H+ + Ubiquinol-8  (cytosol)

10. S-adenosylmethione,2-demthylmenaquinone methyltransferase (menaquinone 7)
   S-Adenosyl-L-homocysteine + Menaquinol 7 + NADP+ => 2-Demethylmenaquinone 7 + S-Adenosyl-L-methionine + NADPH  (cytosol)

11. 1,4-dihydroxy-2-naphthoate polyprenyltransferase, EC 2.5.1.74
   2-Demethylmenaquinone 7 + CO2 + NADH + Diphosphate => 1,4-Dihydroxy-2-naphthoate + all-trans-Heptaprenyl diphosphate + NAD+  (cytosol)

12. 1,4-dihydroxy-2-naphthoate octaprenyltransferase
   1,4-Dihydroxy-2-naphthoate + all-trans-Octaprenyl diphosphate => 2-Demethylmenaquinone 8 + CO2 + H+ + Diphosphate  (cytosol)

13. S-adenosylmethione:2-demthylmenaquinone methyltransferase (menaquinone 8)
   2-Demethylmenaquinone 8 + S-Adenosyl-L-methionine <=> S-Adenosyl-L-homocysteine + H+ + Menaquinone 8  (cytosol)

14. 1,4-dihydroxy-2-naphthoate octaprenyltransferase, EC 2.5.1.74
   1,4-Dihydroxy-2-naphthoate + H+ + all-trans-Octaprenyl diphosphate => 2-Demethylmenaquinol 8 + CO2 + Diphosphate  (cytosol)

15. S-adenosylmethione:2-demthylmenaquinole methyltransferase (menaquinone 8), EC 2.1.1.163
   2-Demethylmenaquinol 8 + S-Adenosyl-L-methionine => S-Adenosyl-L-homocysteine + H+ + Menaquinol 8  (cytosol)

16. 2 succinyl 6 hydroxy 2 4 cyclohexadiene 1 carboxylate synthase, EC 4.2.99.20, 2.2.1.9
   2-Oxoglutarate + H+ + Isochorismate <=> 2-Succinyl-6-hydroxy-2,4-cyclohexadiene-1-carboxylate + CO2 + Pyruvate  (cytosol)

17. O-succinylbenzoate-CoA synthase, EC 4.2.1.-
   2-Succinyl-6-hydroxy-2,4-cyclohexadiene-1-carboxylate => H2O + o-Succinylbenzoate  (cytosol)
   Genes: ERR1203951.contigs.RAST.CDS.2420

18. o-succinylbenzoate-CoA ligase, EC 6.2.1.26
   ATP + CoA + o-Succinylbenzoate => AMP + Diphosphate + O-Succinylbenzoyl-CoA  (cytosol)
   Genes: ERR1203951.contigs.RAST.CDS.2421

19. 1,4-dihydroxy-2-naphthoyl-CoA synthase
   H+ + O-Succinylbenzoyl-CoA => 1,4-Dihydroxy-2-naphthoyl-CoA + H2O  (cytosol)
   Genes: ERR1203951.contigs.RAST.CDS.2418

20. 1,4-dihydroxy-2-naphthoyl-CoA hydrolase
   1,4-Dihydroxy-2-naphthoyl-CoA + H2O => CoA + 1,4-Dihydroxy-2-naphthoate + H+  (cytosol)

21. naphthoate synthase, EC 4.1.3.36
   O-Succinylbenzoyl-CoA => CoA + 1,4-Dihydroxy-2-naphthoate  (cytosol)
   Genes: ERR1203951.contigs.RAST.CDS.2418

22. isochorismate synthase, EC 5.4.99.6
   chorismate <=> Isochorismate  (cytosol)
   Genes: ERR1203951.contigs.RAST.CDS.2416 or ERR1203951.contigs.RAST.CDS.2416

23. 2-succinyl-5-enolpyruvyl-6-hydroxy-3-cyclohexene-1-carboxylic-acid synthase, EC 2.2.1.9
   2-Oxoglutarate + H+ + Isochorismate => 2-Succinyl-5-enolpyruvyl-6-hydroxy-3-cyclohexene-1-carboxylate + CO2  (cytosol)
   Genes: ERR1203951.contigs.RAST.CDS.2417 or ERR1203951.contigs.RAST.CDS.62

Genes: ERR1203951.contigs.RAST.CDS.2418, ERR1203951.contigs.RAST.CDS.2416, ERR1203951.contigs.RAST.CDS.2417, ERR1203951.contigs.RAST.CDS.62, ERR1203951.contigs.RAST.CDS.2421, ERR1203951.contigs.RAST.CDS.2420

Subsystem: Ubiquinone and other terpenoid-quinone biosynthesis